Cardiolipin Biosynthesis CL(16:0/18:0/14:0/16:1(9Z)) (SMP0238014)

Organism: Homo sapiens
Category: Metabolite Pathway / Metabolic

Summary:
Cardiolipin (CL) is an important component of the inner mitochondrial membrane where it constitutes about 20% of the total lipid composition. It is essential for the optimal function of numerous enzymes that are involved in mitochondrial energy metabolism (Wikipedia). Cardiolipin biosynthesis occurs mainly in the mitochondria, but there also exists an alternative synthesis route for CDP-diacylglycerol that takes place in the endoplasmic reticulum. This second route may supplement this pathway. All membrane-localized enzymes are coloured dark green in the image. First, dihydroxyacetone phosphate (or glycerone phosphate) from glycolysis is used by the cytosolic enzyme glycerol-3-phosphate dehydrogenase [NAD(+)] to synthesize sn-glycerol 3-phosphate. Second, the mitochondrial outer membrane enzyme glycerol-3-phosphate acyltransferase esterifies an acyl-group to the sn-1 position of sn-glycerol 3-phosphate to form 1-acyl-sn-glycerol 3-phosphate (lysophosphatidic acid or LPA). Third, the enzyme 1-acyl-sn-glycerol-3-phosphate acyltransferase converts LPA into phosphatidic acid (PA or 1,2-diacyl-sn-glycerol 3-phosphate) by esterifying an acyl-group to the sn-2 position of the glycerol backbone. PA is then transferred to the inner mitochondrial membrane to continue cardiolipin synthesis. Fourth, magnesium-dependent phosphatidate cytidylyltransferase catalyzes the conversion of PA into CDP-diacylglycerol. Fifth, CDP-diacylglycerol--glycerol-3-phosphate 3-phosphatidyltransferase synthesizes phosphatidylglycerophosphate (PGP). Sixth, phosphatidylglycerophosphatase and protein-tyrosine phosphatase dephosphorylates PGP to form phosphatidylglycerol (PG). Last, cardiolipin synthase catalyzes the synthesis of cardiolipin by transferring a phosphatidyl group from a second CDP-diacylglycerol to PG. It requires a divalent metal cation cofactor.

Reactions among these elements:
1. Dihydroxyacetone phosphate + NADH => Glycerol 3-phosphate + NAD; catalysed by Glycerol-3-phosphate dehydrogenase [NAD(+)], cytoplasmic (GPD1)
2. LysoPA(16:0/0:0) + Stearoyl-CoA => PA(16:0/18:0) + Coenzyme A; catalysed by 1-Acyl-sn-glycerol-3-phosphate acyltransferase epsilon (AGPAT5)
3. Cytidine triphosphate + PA(16:0/18:0) => Pyrophosphate + CDP-DG(16:0/18:0); catalysed by Phosphatidate cytidylyltransferase 2 (CDS2)
4. CDP-DG(16:0/18:0) + Glycerol 3-phosphate => PGP(16:0/18:0) + Cytidine monophosphate; catalysed by CDP-diacylglycerol--glycerol-3-phosphate 3-phosphatidyltransferase, mitochondrial (PGS1)

Proteins:
Glycerol-3-phosphate dehydrogenase [NAD(+)], cytoplasmic (GPD1, P21695); 1-Acyl-sn-glycerol-3-phosphate acyltransferase epsilon (AGPAT5, Q9NUQ2); Phosphatidate cytidylyltransferase 2 (CDS2, O95674); CDP-diacylglycerol--glycerol-3-phosphate 3-phosphatidyltransferase, mitochondrial (PGS1, Q32NB8); Phosphatidylglycerophosphatase and protein-tyrosine phosphatase 1 (PTPMT1, Q8WUK0); Cardiolipin synthase (CRLS1, Q9UJA2); Glycerol-3-phosphate acyltransferase

Genes in the diagram:
GPAM

Metabolites:
CDP-DG(14:0/16:1(9Z)); CDP-DG(16:0/18:0); Coenzyme A; Cytidine monophosphate; Cytidine triphosphate; Dihydroxyacetone phosphate; Glycerol 3-phosphate; Hydrogen Ion; LysoPA(16:0/0:0); NAD; NADH; PA(16:0/18:0); PG(16:0/16:0); PGP(16:0/18:0); Phosphate; Pyrophosphate; Stearoyl-CoA; Water

References:
PMID 16678169, PMID 21173190, PMID 22409430, PMID 18238778, PMID 16460752, PMID 24549054, PMID 7772607, PMID 14702039, PMID 17974005